AGORA2 Escherichia coli O104 H4 str 11 02913: Phenylalanine metabolism
Organism: Escherichia coli O104 H4 str 11 02913
33 reactions and 40 genes.

- 3-hydroxycinnamic acid + H+ + NADH + O2 → 2,3-dihydroxicinnamic acid + H2O + NAD+ in the cytosol. 3-hydroxycinnamate hydroxylase (EC 1.14.13.-), encoded by BAE57_RS13990.
- 2,3-dihydroxicinnamic acid + O2 → H+ + 2-hydroxy-6-ketononatrienedioate in the cytosol. 2,3-dihydroxycinnamate 1,2-dioxygenase (EC 1.13.11.16), encoded by BAE57_RS13995.
- H2O + 2-hydroxy-6-ketononatrienedioate → Fumarate + H+ + 2-Oxopent-4-enoate in the cytosol. 2-hydroxy-6-ketononotrienedioate hydrolase (EC 3.7.1.14), encoded by BAE57_RS14000.
- H2O + 2-Oxopent-4-enoate → 4-Hydroxy-2-oxopentanoate in the cytosol. 2-oxopent-4-enoate hydratase (EC 4.2.1.80), encoded by BAE57_RS14005 or WP_000160720.1.
- 4-Hydroxy-2-oxopentanoate → Acetaldehyde + Pyruvate in the cytosol. 4-hydroxy-2-oxopentanoate aldolase (EC 4.1.3.39), encoded by (WP_001013499.1 or BAE57_RS14015) or (BAE57_RS14015 or WP_001013499.1).
- 3-(3-hydroxy-phenyl)propionate + H+ + NADH + O2 → 3-(2,3-Dihydroxyphenyl)propanoate + H2O + NAD+ in the cytosol. 3-(3-hydroxy-phenyl)propionate hydroxylase (EC 1.14.13.-), encoded by BAE57_RS13990.
- 3-(2,3-Dihydroxyphenyl)propanoate + O2 → H+ + 2-Hydroxy-6-oxonona-2,4-diene-1,9-dioate in the cytosol. 2,3-dihydroxypheylpropionate 1,2-dioxygenase (EC 1.13.11.16), encoded by BAE57_RS13995.
- H2O + 2-Hydroxy-6-oxonona-2,4-diene-1,9-dioate → H+ + 2-Oxopent-4-enoate + Succinate in the cytosol. 2-hydroxy-6-ketonona-2,4-dienedioic acid hydrolase (EC 3.7.1.-), encoded by BAE57_RS14000.
- trans-Cinnamate + H+ + NADH + O2 → cis-3-(3-carboxyethenyl)-3,5-cyclohexadiene-1,2-diol + NAD+ in the cytosol. Cinnamate dioxygenase (EC 1.14.12.19, 1.14.12.-), encoded by BAE57_RS26830 or BAE57_RS26835.
- cis-3-(3-carboxyethenyl)-3,5-cyclohexadiene-1,2-diol + NAD+ → 2,3-dihydroxicinnamic acid + H+ + NADH in the cytosol. 2,3-dihydroxycinnamate dehydrogenase (EC 1.3.1.87), encoded by BAE57_RS26845.
- D-Erythrose 4-phosphate + H2O + Phosphoenolpyruvate → 2-Dehydro-3-deoxy-D-arabino-heptonate 7-phosphate + phosphate in the cytosol. 3-deoxy-D-arabino-heptulosonate 7-phosphate synthetase (EC 4.1.2.15), encoded by unknown genes and (BAE57_RS27175 or BAE57_RS21175 or BAE57_RS15965).
- 2-Dehydro-3-deoxy-D-arabino-heptonate 7-phosphate → 3-Dehydroquinate + phosphate in the cytosol. 3-dehydroquinate synthase (EC 4.2.3.4), encoded by WP_000439846.1 or BAE57_RS05775.
- 3-Dehydroquinate → 3-Dehydroshikimate + H2O in the cytosol. 3-dehydroquinate dehydratase, irreversible (EC 4.2.1.10), encoded by BAE57_RS21110.
- 3-Dehydroshikimate + H+ + NADPH ⇌ NADP+ + Shikimate in the cytosol. shikimate dehydrogenase (EC 1.1.1.25), encoded by BAE57_RS05295 or BAE57_RS21105 or WP_000727834.1 or WP_000451211.1 or WP_000383460.1.
- NAD+ + Shikimate ⇌ 3-Dehydroshikimate + H+ + NADH in the cytosol. shikimate:NAD+ 3-oxidoreductase, encoded by WP_000383460.1.
- ATP + Shikimate → ADP + H+ + Shikimate 5-phosphate in the cytosol. shikimate kinase (EC 2.7.1.71), encoded by 1240774.3.1178_1.peg.
- Phosphoenolpyruvate + Shikimate 5-phosphate ⇌ 5-O-(1-Carboxyvinyl)-3-phosphoshikimate + phosphate in the cytosol. 3-phosphoshikimate 1-carboxyvinyltransferase (EC 2.5.1.19), encoded by 1240774.3.3444_6.peg.
- 5-O-(1-Carboxyvinyl)-3-phosphoshikimate → chorismate + phosphate in the cytosol. chorismate synthase (EC 4.2.3.5), encoded by 1240774.3.5139_9.peg.
- chorismate → Prephenate in the cytosol. chorismate mutase (EC 5.4.99.5), encoded by 1240774.3.2948_10.peg or 1240774.3.5430_10_13.peg or 1240774.3.5431_10_23.peg.
- L-Arogenate + 2-Oxoglutarate ⇌ L-glutamate + Prephenate in the cytosol. L-arogenate aminotransferase, encoded by BAE57_RS04245 or WP_001297164.1.
- 2-Oxoglutarate + L-phenylalanine ⇌ L-glutamate + keto-phenylpyruvate in the cytosol. Phenylalanine Transaminase (EC 2.6.1.1, 2.6.1.42, 2.6.1.5, 2.6.1.57, 2.6.1.58, 2.6.1.9), encoded by 1240774.3.1989_16.peg or 1240774.3.2385_21.peg or 1240774.3.3465_21.peg or 1240774.3.4838_20.peg.
- L-Arogenate + Oxaloacetate ⇌ L-aspartate + Prephenate in the cytosol. L-arogenate:2-oxoglutarate aminotransferase (EC 2.6.1.57), encoded by 1240774.3.1989_16.peg or 1240774.3.2385_21.peg or 1240774.3.3465_21.peg or 1240774.3.4838_20.peg.
- H+ + Prephenate → CO2 + H2O + keto-phenylpyruvate in the cytosol. prephenate dehydratase (EC 4.2.1.51), encoded by 1240774.3.5430_10_13.peg.
- NADP+ + Quinate ⇌ 3-Dehydroquinate + H+ + NADPH in the cytosol. L-quinate:NADP+ 3-oxidoreductase, encoded by WP_000383460.1.
- NAD+ + Quinate ⇌ 3-Dehydroquinate + H+ + NADH in the cytosol. Quinate:NAD+ 5-oxidoreductase, encoded by WP_000383460.1.
- H+ + Melilotate + NADH + O2 → 3-(2,3-Dihydroxyphenyl)propanoate + H2O + NAD+ in the cytosol. Melilotate 3-monooxygenase (EC 1.14.13.4), encoded by BAE57_RS13990.
- H+ + L-phenylalanine → CO2 + 2-phenylethanamine in the cytosol. L-Phenylalanine Carboxy-Lyase (EC 4.1.1.28, 4.1.1.53), encoded by BAE57_RS09330 or WP_001005579.1.
- H+ + NADH + O2 + Phenylpropanoate → cis-3-(3-carboxyethyl)-3,5-cyclohexadiene-1,2-diol + NAD+ in the cytosol. Phenylpropanoate Dioxygenase (EC 1.14.12.19), encoded by BAE57_RS26830 or BAE57_RS26835 or (BAE57_RS26850 and BAE57_RS26840).
- cis-3-(3-carboxyethyl)-3,5-cyclohexadiene-1,2-diol + NAD+ → 3-(2,3-Dihydroxyphenyl)propanoate + H+ + NADH in the cytosol. 2,3-dihydroxyphenylpropionate dehydrogenase (EC 1.3.1.87), encoded by BAE57_RS26845.
- H2O + NAD+ + phenylacetaldehyde → 2 H+ + NADH + phenylacetate in the cytosol. Phenylacetaldehyde:NAD+ Oxidoreductase Phenylalanine Metabolism Styrene Degradation (EC 1.2.1.5), encoded by BAE57_RS19310 or WP_000138619.1.
- ATP + CoA + phenylacetate → AMP + phenylacetyl-CoA(4-) + Diphosphate in the cytosol. Phenylacetate Coenzyme A Ligase (EC 6.2.1.30), encoded by BAE57_RS19375.
- H2O + O2 + phenylacetyl-CoA(4-) → cis-dihydrodiol derivative of phenylacetyl-CoA in the cytosol. predicted multicomponent oxygenase/reductase subunit for phenylacetic acid degradation (EC 1.14.13.149), no gene assigned.
- CoA + cis-dihydrodiol derivative of phenylacetyl-CoA + H2O → Acetyl-CoA + 3-hydroxyadipyl-CoA in the cytosol. Beta-ketoadipyl-CoA thiolase (EC 2.3.1.16), no gene assigned.

Genes: BAE57_RS13990, 1240774.3.2948_10.peg, 1240774.3.5430_10_13.peg, 1240774.3.5431_10_23.peg, 1240774.3.5139_9.peg, BAE57_RS26830, BAE57_RS26835, BAE57_RS27175, BAE57_RS21175, BAE57_RS15965, BAE57_RS26845, BAE57_RS13995, WP_000439846.1, BAE57_RS05775, BAE57_RS21110, BAE57_RS14000, WP_001013499.1, BAE57_RS14015, BAE57_RS04245, WP_001297164.1, 1240774.3.1989_16.peg, 1240774.3.2385_21.peg, 1240774.3.3465_21.peg, 1240774.3.4838_20.peg, BAE57_RS14005, WP_000160720.1, BAE57_RS19375, BAE57_RS09330, WP_001005579.1, BAE57_RS26850, BAE57_RS26840, 1240774.3.3444_6.peg, WP_000383460.1, BAE57_RS05295, BAE57_RS21105, WP_000727834.1, WP_000451211.1, 1240774.3.1178_1.peg, BAE57_RS19310, WP_000138619.1